One subsystem of AGORA2 Escherichia coli KTE158, a genome-scale metabolic model of Escherichia coli KTE158, version 2.01: 1151 reactions (part 4 of 6).

reaction | equation | compartment | EC | gene rule | PMID
Glycine betaine transport via proton symport, reversible, periplasmatic | glycine betaine [periplasm] + H+ [periplasm] ⇌ glycine betaine [cytosol] + H+ [cytosol] | several | - | - | -
Glycerol 3-phosphate diffusion extracellular to periplasm | Glycerol 3-phosphate [extracellular space] ⇌ Glycerol 3-phosphate [periplasm] | several | - | - | -
sn-Glycerol 3-phosphate transport via ABC system, periplasmatic | ATP [cytosol] + Glycerol 3-phosphate [periplasm] + H2O [cytosol] → ADP [cytosol] + Glycerol 3-phosphate [cytosol] + H+ [cytosol] + phosphate [cytosol] | several | 3.6.3.20 | - | -
glycerol-3-phosphate transport in via proton symport irreversible, periplasmatic | Glycerol 3-phosphate [periplasm] + H+ [periplasm] → Glycerol 3-phosphate [cytosol] + H+ [cytosol] | several | - | - | -
glycolate diffusion extracellular to periplasm | glycolate [extracellular space] ⇌ glycolate [periplasm] | several | - | - | -
glycolate transport via proton symport, reversible, periplasmatic | glycolate [periplasm] + H+ [periplasm] ⇌ glycolate [cytosol] + H+ [cytosol] | several | - | - | -
Gly-Cys diffusion extracellular to periplasm | Gly-Cys [extracellular space] ⇌ Gly-Cys [periplasm] | several | - | - | -
Gly-Cys ABC transporter, periplasmatic | ATP [cytosol] + Gly-Cys [periplasm] + H2O [cytosol] → ADP [cytosol] + Gly-Cys [cytosol] + H+ [cytosol] + phosphate [cytosol] | several | - | - | -
Glycerol diffusion extracellular to periplasm | Glycerol [extracellular space] ⇌ Glycerol [periplasm] | several | - | - | -
Glycerol Transport via Channel, periplasmatic | Glycerol [cytosol] ⇌ Glycerol [periplasm] | several | - | - | -
Glycyl-L-glutamine diffusion extracellular to periplasm | Glycyl-L-glutamine [extracellular space] ⇌ Glycyl-L-glutamine [periplasm] | several | - | - | -
Glycyl-L-glutamine transport via ABC system, periplasmatic | ATP [cytosol] + Glycyl-L-glutamine [periplasm] + H2O [cytosol] → ADP [cytosol] + Glycyl-L-glutamine [cytosol] + H+ [cytosol] + phosphate [cytosol] | several | - | - | -
Glycyl-L-glutamate diffusion extracellular to periplasm | Glycyl-L-glutamate [extracellular space] ⇌ Glycyl-L-glutamate [periplasm] | several | - | - | -
Glycyl-L-glutamate transport via ABC system, periplasmatic | ATP [cytosol] + Glycyl-L-glutamate [periplasm] + H2O [cytosol] → ADP [cytosol] + Glycyl-L-glutamate [cytosol] + H+ [cytosol] + phosphate [cytosol] | several | - | - | -
Glycylleucine diffusion extracellular to periplasm | Glycylleucine [extracellular space] ⇌ Glycylleucine [periplasm] | several | - | - | -
Transport of Glycylleucine by the Apical Pept1 Amino Acid Transporters, periplasmatic | Glycylleucine [periplasm] + H+ [periplasm] → Glycylleucine [cytosol] + H+ [cytosol] | several | - | - | -
Glycyl-L-methionine diffusion extracellular to periplasm | Glycyl-L-methionine [extracellular space] ⇌ Glycyl-L-methionine [periplasm] | several | - | - | -
Glycyl-L-methionine transport via ABC system, periplasmatic | ATP [cytosol] + Glycyl-L-methionine [periplasm] + H2O [cytosol] → ADP [cytosol] + Glycyl-L-methionine [cytosol] + H+ [cytosol] + phosphate [cytosol] | several | - | - | -
Glycylphenylalanine diffusion extracellular to periplasm | Glycylphenylalanine [extracellular space] ⇌ Glycylphenylalanine [periplasm] | several | - | - | -
Glycyl-L-phenylalanine transport via ABC system, periplasmatic | ATP [cytosol] + Glycylphenylalanine [periplasm] + H2O [cytosol] → ADP [cytosol] + Glycylphenylalanine [cytosol] + H+ [cytosol] + phosphate [cytosol] | several | - | - | -
Glycylproline diffusion extracellular to periplasm | Glycylproline [extracellular space] ⇌ Glycylproline [periplasm] | several | - | - | -
Glycyl-L-proline transport via ABC system, periplasmatic | ATP [cytosol] + Glycylproline [periplasm] + H2O [cytosol] → ADP [cytosol] + Glycylproline [cytosol] + H+ [cytosol] + phosphate [cytosol] | several | - | - | -
Glycyl-L-tyrosine diffusion extracellular to periplasm | Glycyl-L-tyrosine [extracellular space] ⇌ Glycyl-L-tyrosine [periplasm] | several | - | - | -
Glycyl-L-tyrosine transport via ABC system, periplasmatic | ATP [cytosol] + Glycyl-L-tyrosine [periplasm] + H2O [cytosol] → ADP [cytosol] + Glycyl-L-tyrosine [cytosol] + H+ [cytosol] + phosphate [cytosol] | several | - | - | -
Glycine diffusion extracellular to periplasm | Glycine [extracellular space] ⇌ Glycine [periplasm] | several | - | - | -
Glycine Reversible Transport via Proton Symport, periplasmatic | Glycine [periplasm] + H+ [periplasm] ⇌ Glycine [cytosol] + H+ [cytosol] | several | - | - | -
Gemfibrozil 1-O-Beta-Glucuronide diffusion extracellular to periplasm | Gemfibrozil 1-O-Beta-Glucuronide [extracellular space] ⇌ Gemfibrozil 1-O-Beta-Glucuronide [periplasm] | several | - | - | -
Glucuronate transport in via proton symport Gemfibrozil 1-O-Beta-Glucuronide, periplasmatic | Gemfibrozil 1-O-Beta-Glucuronide [periplasm] + H+ [periplasm] → Gemfibrozil 1-O-Beta-Glucuronide [cytosol] + H+ [cytosol] | several | - | - | -
M3 Glucuronide diffusion extracellular to periplasm | M3 Glucuronide [extracellular space] ⇌ M3 Glucuronide [periplasm] | several | - | - | -
Glucuronate transport in via proton symport M3 Glucuronide, periplasmatic | M3 Glucuronide [periplasm] + H+ [periplasm] → M3 Glucuronide [cytosol] + H+ [cytosol] | several | - | - | -
beta-glucuronidase reaction product export Gemfibrozil M3 (Benzoic Acid Metabolite), periplasmatic | Gemfibrozil M3 (Benzoic Acid Metabolite) [cytosol] → Gemfibrozil M3 (Benzoic Acid Metabolite) [periplasm] | several | - | - | -
Gemfibrozil M3 (Benzoic Acid Metabolite) diffusion extracellular to periplasm | Gemfibrozil M3 (Benzoic Acid Metabolite) [extracellular space] ⇌ Gemfibrozil M3 (Benzoic Acid Metabolite) [periplasm] | several | - | - | -
M2 Glucuronide diffusion extracellular to periplasm | M2 Glucuronide [extracellular space] ⇌ M2 Glucuronide [periplasm] | several | - | - | -
Glucuronate transport in via proton symport M2 Glucuronide, periplasmatic | M2 Glucuronide [periplasm] + H+ [periplasm] → M2 Glucuronide [cytosol] + H+ [cytosol] | several | - | - | -
beta-glucuronidase reaction product export Gemfibrozil M2 (Benzyl Alcohol Metabolite), periplasmatic | Gemfibrozil M2 (Benzyl Alcohol Metabolite) [cytosol] → Gemfibrozil M2 (Benzyl Alcohol Metabolite) [periplasm] | several | - | - | -
Gemfibrozil M2 (Benzyl Alcohol Metabolite) diffusion extracellular to periplasm | Gemfibrozil M2 (Benzyl Alcohol Metabolite) [extracellular space] ⇌ Gemfibrozil M2 (Benzyl Alcohol Metabolite) [periplasm] | several | - | - | -
M1 Glucuronide diffusion extracellular to periplasm | M1 Glucuronide [extracellular space] ⇌ M1 Glucuronide [periplasm] | several | - | - | -
Glucuronate transport in via proton symport M1 Glucuronide, periplasmatic | M1 Glucuronide [periplasm] + H+ [periplasm] → M1 Glucuronide [cytosol] + H+ [cytosol] | several | - | - | -
beta-glucuronidase reaction product export Gemfibrozil M1 (4-Ring Hydroxylated Metabolite), periplasmatic | Gemfibrozil M1 (4-Ring Hydroxylated Metabolite) [cytosol] → Gemfibrozil M1 (4-Ring Hydroxylated Metabolite) [periplasm] | several | - | - | -
Gemfibrozil M1 (4-Ring Hydroxylated Metabolite) diffusion extracellular to periplasm | Gemfibrozil M1 (4-Ring Hydroxylated Metabolite) [extracellular space] ⇌ Gemfibrozil M1 (4-Ring Hydroxylated Metabolite) [periplasm] | several | - | - | -
beta-glucuronidase reaction product export Gemfibrozil, periplasmatic | Gemfibrozil [cytosol] → Gemfibrozil [periplasm] | several | - | - | -
Gemfibrozil diffusion extracellular to periplasm | Gemfibrozil [extracellular space] ⇌ Gemfibrozil [periplasm] | several | - | - | -
Guanosine diffusion extracellular to periplasm | Guanosine [extracellular space] ⇌ Guanosine [periplasm] | several | - | - | -
Guanosine Transport in via Proton Symport Reversible, periplasmatic | Guanosine [periplasm] + H+ [periplasm] ⇌ Guanosine [cytosol] + H+ [cytosol] | several | - | - | -
glucuronide-thiomethyl-acetaminophen conjugate diffusion extracellular to periplasm | glucuronide-thiomethyl-acetaminophen conjugate [extracellular space] ⇌ glucuronide-thiomethyl-acetaminophen conjugate [periplasm] | several | - | - | -
Glucuronate transport in via proton symport glucuronide-thiomethyl-acetaminophen conjugate, periplasmatic | glucuronide-thiomethyl-acetaminophen conjugate [periplasm] + H+ [periplasm] → glucuronide-thiomethyl-acetaminophen conjugate [cytosol] + H+ [cytosol] | several | - | - | -
Water diffusion extracellular to periplasm | H2O [extracellular space] ⇌ H2O [periplasm] | several | - | - | -
H2O Transport via Diffusion, periplasmatic | H2O [periplasm] ⇌ H2O [cytosol] | several | - | - | -
hydrogen transport, periplasmatic | Hydrogen [cytosol] ⇌ Hydrogen [periplasm] | several | - | - | -
Hydrogen diffusion extracellular to periplasm | Hydrogen [extracellular space] ⇌ Hydrogen [periplasm] | several | - | - | -
Hexadecanoate (n-C16:0) diffusion extracellular to periplasm | Hexadecanoate (n-C16:0) [extracellular space] ⇌ Hexadecanoate (n-C16:0) [periplasm] | several | - | - | -
Hexadecanoate transport via proton symport, periplasmatic | H+ [periplasm] + Hexadecanoate (n-C16:0) [periplasm] → H+ [cytosol] + Hexadecanoate (n-C16:0) [cytosol] | several | - | - | -
hexanesulfonate diffusion extracellular to periplasm | hexanesulfonate [extracellular space] ⇌ hexanesulfonate [periplasm] | several | - | - | -
hexanesulfonate transport via ABC system, periplasmatic | ATP [cytosol] + H2O [cytosol] + hexanesulfonate [periplasm] → ADP [cytosol] + H+ [cytosol] + hexanesulfonate [cytosol] + phosphate [cytosol] | several | - | - | -
Mercury (Hg+2) ABC transporter, periplasmatic | ATP [cytosol] + H2O [cytosol] + Hg2+ [cytosol] → ADP [cytosol] + H+ [cytosol] + Hg2+ [periplasm] + phosphate [cytosol] | several | - | - | -
Hg2+ diffusion extracellular to periplasm | Hg2+ [extracellular space] ⇌ Hg2+ [periplasm] | several | - | - | -
L-histidine diffusion extracellular to periplasm | L-histidine [extracellular space] ⇌ L-histidine [periplasm] | several | - | - | -
Transport of L-Histidine by Y+ Transporter, periplasmatic | L-histidine [cytosol] ⇌ L-histidine [periplasm] | several | - | - | -
L-histidine transport via ABC system, periplasmatic | ATP [cytosol] + H2O [cytosol] + L-histidine [periplasm] → ADP [cytosol] + H+ [cytosol] + L-histidine [cytosol] + phosphate [cytosol] | several | 3.6.3.21 | - | -
L histidine transport in via proton symport, periplasmatic | H+ [periplasm] + L-histidine [periplasm] → H+ [cytosol] + L-histidine [cytosol] | several | - | - | -
Hesperetin 3,7-Diglucuronide diffusion extracellular to periplasm | Hesperetin 3,7-Diglucuronide [extracellular space] ⇌ Hesperetin 3,7-Diglucuronide [periplasm] | several | - | - | -
Glucuronate transport in via proton symport Hesperetin 3 7-Diglucuronide, periplasmatic | H+ [periplasm] + Hesperetin 3,7-Diglucuronide [periplasm] → H+ [cytosol] + Hesperetin 3,7-Diglucuronide [cytosol] | several | - | - | -
Hesperetin 3-O-Glucuronide 7-Sulfate diffusion extracellular to periplasm | Hesperetin 3-O-Glucuronide 7-Sulfate [extracellular space] ⇌ Hesperetin 3-O-Glucuronide 7-Sulfate [periplasm] | several | - | - | -
Glucuronate transport in via proton symport Hesperetin 3-O-Glucuronide 7-Sulfate, periplasmatic | H+ [periplasm] + Hesperetin 3-O-Glucuronide 7-Sulfate [periplasm] → H+ [cytosol] + Hesperetin 3-O-Glucuronide 7-Sulfate [cytosol] | several | - | - | -
Hesperetin 3-O-Glucuronide (Aglycone Of Hesperidin) diffusion extracellular to periplasm | Hesperetin 3-O-Glucuronide (Aglycone Of Hesperidin) [extracellular space] ⇌ Hesperetin 3-O-Glucuronide (Aglycone Of Hesperidin) [periplasm] | several | - | - | -
Glucuronate transport in via proton symport Hesperetin 3-O-Glucuronide (Aglycone Of Hesperidin), periplasmatic | H+ [periplasm] + Hesperetin 3-O-Glucuronide (Aglycone Of Hesperidin) [periplasm] → H+ [cytosol] + Hesperetin 3-O-Glucuronide (Aglycone Of Hesperidin) [cytosol] | several | - | - | -
beta-glucuronidase reaction product export Hesperetin 3-O-Glucuronide (Aglycone Of Hesperidin), periplasmatic | Hesperetin 3-O-Glucuronide (Aglycone Of Hesperidin) [cytosol] → Hesperetin 3-O-Glucuronide (Aglycone Of Hesperidin) [periplasm] | several | - | - | -
beta-glucuronidase reaction product export Hesperetin 3-O-Sulfate, periplasmatic | Hesperetin 3-O-Sulfate [cytosol] → Hesperetin 3-O-Sulfate [periplasm] | several | - | - | -
Hesperetin 3-O-Sulfate diffusion extracellular to periplasm | Hesperetin 3-O-Sulfate [extracellular space] ⇌ Hesperetin 3-O-Sulfate [periplasm] | several | - | - | -
Hesperetin 7-O-Glucuronide 3-Sulfate diffusion extracellular to periplasm | Hesperetin 7-O-Glucuronide 3-Sulfate [extracellular space] ⇌ Hesperetin 7-O-Glucuronide 3-Sulfate [periplasm] | several | - | - | -
Glucuronate transport in via proton symport Hesperetin 7-O-Glucuronide 3-Sulfate, periplasmatic | H+ [periplasm] + Hesperetin 7-O-Glucuronide 3-Sulfate [periplasm] → H+ [cytosol] + Hesperetin 7-O-Glucuronide 3-Sulfate [cytosol] | several | - | - | -
Hesperetin 7-O-Glucuronide (Aglycone Of Hesperidin) diffusion extracellular to periplasm | Hesperetin 7-O-Glucuronide (Aglycone Of Hesperidin) [extracellular space] ⇌ Hesperetin 7-O-Glucuronide (Aglycone Of Hesperidin) [periplasm] | several | - | - | -
Glucuronate transport in via proton symport Hesperetin 7-O-Glucuronide (Aglycone Of Hesperidin), periplasmatic | H+ [periplasm] + Hesperetin 7-O-Glucuronide (Aglycone Of Hesperidin) [periplasm] → H+ [cytosol] + Hesperetin 7-O-Glucuronide (Aglycone Of Hesperidin) [cytosol] | several | - | - | -
beta-glucuronidase reaction product export Hesperetin 7-O-Glucuronide (Aglycone Of Hesperidin), periplasmatic | Hesperetin 7-O-Glucuronide (Aglycone Of Hesperidin) [cytosol] → Hesperetin 7-O-Glucuronide (Aglycone Of Hesperidin) [periplasm] | several | - | - | -
beta-glucuronidase reaction product export Hesperetin 7-O-Sulfate, periplasmatic | Hesperetin 7-O-Sulfate [cytosol] → Hesperetin 7-O-Sulfate [periplasm] | several | - | - | -
Hesperetin 7-O-Sulfate diffusion extracellular to periplasm | Hesperetin 7-O-Sulfate [extracellular space] ⇌ Hesperetin 7-O-Sulfate [periplasm] | several | - | - | -
beta-glucuronidase reaction product export Hesperetin, periplasmatic | Hesperetin [cytosol] → Hesperetin [periplasm] | several | - | - | -
Hesperetin diffusion extracellular to periplasm | Hesperetin [extracellular space] ⇌ Hesperetin [periplasm] | several | - | - | -
Hypoxanthine diffusion extracellular to periplasm | Hypoxanthine [extracellular space] ⇌ Hypoxanthine [periplasm] | several | - | - | -
Hypoxanthine transport irreversible, periplasmatic | Hypoxanthine [periplasm] → Hypoxanthine [cytosol] | several | - | - | -
proton diffusion extracellular to periplasm | H+ [extracellular space] ⇌ H+ [periplasm] | several | - | - | -
ibuprofen acyl glucuronide diffusion extracellular to periplasm | ibuprofen acyl glucuronide [extracellular space] ⇌ ibuprofen acyl glucuronide [periplasm] | several | - | - | -
Glucuronate transport in via proton symport ibuprofen acyl glucuronide, periplasmatic | H+ [periplasm] + ibuprofen acyl glucuronide [periplasm] → H+ [cytosol] + ibuprofen acyl glucuronide [cytosol] | several | - | - | -
beta-glucuronidase reaction product export ibuprofen-S, periplasmatic | ibuprofen-S [cytosol] → ibuprofen-S [periplasm] | several | - | - | -
ibuprofen-S diffusion extracellular to periplasm | ibuprofen-S [extracellular space] ⇌ ibuprofen-S [periplasm] | several | - | - | -
L-Idonate diffusion extracellular to periplasm | L-Idonate [extracellular space] ⇌ L-Idonate [periplasm] | several | - | - | -
L-idonate transport via proton symport, reversible, periplasmatic | H+ [periplasm] + L-Idonate [periplasm] ⇌ H+ [cytosol] + L-Idonate [cytosol] | several | 3.6.3 | - | -
L-isoleucine diffusion extracellular to periplasm | L-isoleucine [extracellular space] ⇌ L-isoleucine [periplasm] | several | - | - | -
L-isoleucine transport via ABC system, periplasmatic | ATP [cytosol] + H2O [cytosol] + L-isoleucine [periplasm] → ADP [cytosol] + H+ [cytosol] + L-isoleucine [cytosol] + phosphate [cytosol] | several | - | - | -
L-isoleucine reversible transport via proton symport, periplasmatic | H+ [periplasm] + L-isoleucine [periplasm] ⇌ H+ [cytosol] + L-isoleucine [cytosol] | several | - | - | -
Indomethacin Glucuronide diffusion extracellular to periplasm | Indomethacin Glucuronide [extracellular space] ⇌ Indomethacin Glucuronide [periplasm] | several | - | - | -
Glucuronate transport in via proton symport Indomethacin Glucuronide, periplasmatic | H+ [periplasm] + Indomethacin Glucuronide [periplasm] → H+ [cytosol] + Indomethacin Glucuronide [cytosol] | several | - | - | -
beta-glucuronidase reaction product export Indomethacin, periplasmatic | Indomethacin [cytosol] → Indomethacin [periplasm] | several | - | - | -
Indomethacin diffusion extracellular to periplasm | Indomethacin [extracellular space] ⇌ Indomethacin [periplasm] | several | - | - | -
indole-3-acetate diffusion extracellular to periplasm | indole-3-acetate [extracellular space] ⇌ indole-3-acetate [periplasm] | several | - | - | -
Indole-3-acetate transport in via proton symport reversible, periplasmatic | H+ [periplasm] + indole-3-acetate [periplasm] ⇌ H+ [cytosol] + indole-3-acetate [cytosol] | several | - | - | -
Indole diffusion extracellular to periplasm | Indole [extracellular space] ⇌ Indole [periplasm] | several | - | - | -
Indole transport via proton symport, reversible, periplasmatic | H+ [periplasm] + Indole [periplasm] ⇌ H+ [cytosol] + Indole [cytosol] | several | - | - | -
Inosine diffusion extracellular to periplasm | Inosine [extracellular space] ⇌ Inosine [periplasm] | several | - | - | -
Inosine Transport in via Proton Symport, Reversible, periplasmatic | H+ [periplasm] + Inosine [periplasm] ⇌ H+ [cytosol] + Inosine [cytosol] | several | - | - | -
Indanyl Glucuronide M1 diffusion extracellular to periplasm | Indanyl Glucuronide M1 [extracellular space] ⇌ Indanyl Glucuronide M1 [periplasm] | several | - | - | -
Glucuronate transport in via proton symport Indanyl Glucuronide M1, periplasmatic | H+ [periplasm] + Indanyl Glucuronide M1 [periplasm] → H+ [cytosol] + Indanyl Glucuronide M1 [cytosol] | several | - | - | -
beta-glucuronidase reaction product export Indinavir, periplasmatic | Indinavir [cytosol] → Indinavir [periplasm] | several | - | - | -
Indinavir diffusion extracellular to periplasm | Indinavir [extracellular space] ⇌ Indinavir [periplasm] | several | - | - | -
Isethionic acid diffusion extracellular to periplasm | Isethionic acid [extracellular space] ⇌ Isethionic acid [periplasm] | several | - | - | -
isethionate transport via ABC system, periplasmatic | ATP [cytosol] + H2O [cytosol] + Isethionic acid [periplasm] → ADP [cytosol] + H+ [cytosol] + Isethionic acid [cytosol] + phosphate [cytosol] | several | - | - | -
Isoniazid diffusion extracellular to periplasm | Isoniazid [extracellular space] ⇌ Isoniazid [periplasm] | several | - | - | -
Isoniazid permease, periplasmatic | Isoniazid [periplasm] ⇌ Isoniazid [cytosol] | several | - | - | -
Isosorbide 5-Mononitrate 2-Beta-D-Glucuronide diffusion extracellular to periplasm | Isosorbide 5-Mononitrate 2-Beta-D-Glucuronide [extracellular space] ⇌ Isosorbide 5-Mononitrate 2-Beta-D-Glucuronide [periplasm] | several | - | - | -
Glucuronate transport in via proton symport Isosorbide 5-Mononitrate 2-Beta-D-Glucuronide, periplasmatic | H+ [periplasm] + Isosorbide 5-Mononitrate 2-Beta-D-Glucuronide [periplasm] → H+ [cytosol] + Isosorbide 5-Mononitrate 2-Beta-D-Glucuronide [cytosol] | several | - | - | -
beta-glucuronidase reaction product export Isosorbide 5-Mononitrate, periplasmatic | Isosorbide 5-Mononitrate [cytosol] → Isosorbide 5-Mononitrate [periplasm] | several | - | - | -
Isosorbide 5-Mononitrate  diffusion extracellular to periplasm | Isosorbide 5-Mononitrate [extracellular space] ⇌ Isosorbide 5-Mononitrate [periplasm] | several | - | - | -
Ketoprofen Glucuronide diffusion extracellular to periplasm | Ketoprofen Glucuronide [extracellular space] ⇌ Ketoprofen Glucuronide [periplasm] | several | - | - | -
Glucuronate transport in via proton symport Ketoprofen Glucuronide, periplasmatic | H+ [periplasm] + Ketoprofen Glucuronide [periplasm] → H+ [cytosol] + Ketoprofen Glucuronide [cytosol] | several | - | - | -
beta-glucuronidase reaction product export Ketoprofen (2-(3-Benzoylphenyl)Propionic Acid), periplasmatic | Ketoprofen (2-(3-Benzoylphenyl)Propionic Acid) [cytosol] → Ketoprofen (2-(3-Benzoylphenyl)Propionic Acid) [periplasm] | several | - | - | -
Ketoprofen (2-(3-Benzoylphenyl)Propionic Acid) diffusion extracellular to periplasm | Ketoprofen (2-(3-Benzoylphenyl)Propionic Acid) [extracellular space] ⇌ Ketoprofen (2-(3-Benzoylphenyl)Propionic Acid) [periplasm] | several | - | - | -
potassium diffusion extracellular to periplasm | potassium [extracellular space] ⇌ potassium [periplasm] | several | - | - | -
potassium transport via uniport reversible (facilitated diffusion), periplasmatic | potassium [periplasm] ⇌ potassium [cytosol] | several | - | - | -
potassium proton antiporter irreversible, periplasmatic | H+ [periplasm] + potassium [cytosol] → H+ [cytosol] + potassium [periplasm] | several | - | - | -
Lactulose diffusion extracellular to periplasm | Lactulose [extracellular space] ⇌ Lactulose [periplasm] | several | - | - | -
Lactulose transport via proton symport, periplasmatic | H+ [periplasm] + Lactulose [periplasm] ⇌ H+ [cytosol] + Lactulose [cytosol] | several | - | - | -
D-lactate diffusion extracellular to periplasm | D-lactate [extracellular space] ⇌ D-lactate [periplasm] | several | - | - | -
D-Lactate Transport via Proton Symport, periplasmatic | H+ [periplasm] + D-lactate [periplasm] ⇌ H+ [cytosol] + D-lactate [cytosol] | several | - | - | -
L-lactate diffusion extracellular to periplasm | L-lactate [extracellular space] ⇌ L-lactate [periplasm] | several | - | - | -
L-Lactate Reversible Transport via Proton Symport, periplasmatic | H+ [periplasm] + L-lactate [periplasm] ⇌ H+ [cytosol] + L-lactate [cytosol] | several | - | - | -
Lactose diffusion extracellular to periplasm | Lactose [extracellular space] ⇌ Lactose [periplasm] | several | - | - | -
lactose transport via ABC system (import), periplasmatic | ATP [cytosol] + H2O [cytosol] + Lactose [periplasm] → ADP [cytosol] + H+ [cytosol] + Lactose [cytosol] + phosphate [cytosol] | several | - | - | -
Lactose transport via proton symport, periplasmatic | H+ [periplasm] + Lactose [periplasm] ⇌ H+ [cytosol] + Lactose [cytosol] | several | - | - | -
L-cysteate(1-) diffusion extracellular to periplasm | L-cysteate(1-) [extracellular space] ⇌ L-cysteate(1-) [periplasm] | several | - | - | -
L-cysteate transport via ABC system, periplasmatic | L-cysteate(1-) [periplasm] + ATP [cytosol] + H2O [cytosol] → L-cysteate(1-) [cytosol] + ADP [cytosol] + H+ [cytosol] + phosphate [cytosol] | several | - | - | -
L-leucine diffusion extracellular to periplasm | L-leucine [extracellular space] ⇌ L-leucine [periplasm] | several | - | - | -
L-leucine transport via ABC system, periplasmatic | ATP [cytosol] + H2O [cytosol] + L-leucine [periplasm] → ADP [cytosol] + H+ [cytosol] + L-leucine [cytosol] + phosphate [cytosol] | several | - | - | -
L-leucine reversible transport via proton symport, periplasmatic | H+ [periplasm] + L-leucine [periplasm] ⇌ H+ [cytosol] + L-leucine [cytosol] | several | - | - | -
beta-glucuronidase reaction product export Losartan-E3174/ losartan-M6, periplasmatic | Losartan-E3174/ losartan-M6 [cytosol] → Losartan-E3174/ losartan-M6 [periplasm] | several | - | - | -
Losartan-E3174/ losartan-M6 diffusion extracellular to periplasm | Losartan-E3174/ losartan-M6 [extracellular space] ⇌ Losartan-E3174/ losartan-M6 [periplasm] | several | - | - | -
Losartan-N1-glucuronide diffusion extracellular to periplasm | Losartan-N1-glucuronide [extracellular space] ⇌ Losartan-N1-glucuronide [periplasm] | several | - | - | -
Glucuronate transport in via proton symport Losartan-N1-glucuronide, periplasmatic | H+ [periplasm] + Losartan-N1-glucuronide [periplasm] → H+ [cytosol] + Losartan-N1-glucuronide [cytosol] | several | - | - | -
Losartan-M4 (glucuronide derivative) diffusion extracellular to periplasm | Losartan-M4 (glucuronide derivative) [extracellular space] ⇌ Losartan-M4 (glucuronide derivative) [periplasm] | several | - | - | -
Glucuronate transport in via proton symport Losartan-M4 (glucuronide derivative), periplasmatic | H+ [periplasm] + Losartan-M4 (glucuronide derivative) [periplasm] → H+ [cytosol] + Losartan-M4 (glucuronide derivative) [cytosol] | several | - | - | -
Losartan-N2-glucuronide / Losartan-M7 diffusion extracellular to periplasm | Losartan-N2-glucuronide / Losartan-M7 [extracellular space] ⇌ Losartan-N2-glucuronide / Losartan-M7 [periplasm] | several | - | - | -
Glucuronate transport in via proton symport Losartan-N2-glucuronide / Losartan-M7, periplasmatic | H+ [periplasm] + Losartan-N2-glucuronide / Losartan-M7 [periplasm] → H+ [cytosol] + Losartan-N2-glucuronide / Losartan-M7 [cytosol] | several | - | - | -
beta-glucuronidase reaction product export Losartan, periplasmatic | Losartan [cytosol] → Losartan [periplasm] | several | - | - | -
Losartan diffusion extracellular to periplasm | Losartan [extracellular space] ⇌ Losartan [periplasm] | several | - | - | -
Glycodeoxycholic Acid diffusion extracellular to periplasm | Glycodeoxycholic Acid [extracellular space] ⇌ Glycodeoxycholic Acid [periplasm] | several | - | - | -
Maltohexaose diffusion extracellular to periplasm | Maltohexaose [extracellular space] ⇌ Maltohexaose [periplasm] | several | - | - | -
maltohexaose transport via ABC system, periplasmatic | ATP [cytosol] + H2O [cytosol] + Maltohexaose [periplasm] → ADP [cytosol] + H+ [cytosol] + Maltohexaose [cytosol] + phosphate [cytosol] | several | - | - | -
maltotriose diffusion extracellular to periplasm | maltotriose [extracellular space] ⇌ maltotriose [periplasm] | several | - | - | -
Maltotriose transport via ABC system, periplasmatic | ATP [cytosol] + H2O [cytosol] + maltotriose [periplasm] → ADP [cytosol] + H+ [cytosol] + maltotriose [cytosol] + phosphate [cytosol] | several | 3.6.3 | - | -
Maltose diffusion extracellular to periplasm | Maltose [extracellular space] ⇌ Maltose [periplasm] | several | - | - | -
maltose transport via ABC system, periplasmatic | ATP [cytosol] + H2O [cytosol] + Maltose [periplasm] → ADP [cytosol] + H+ [cytosol] + Maltose [cytosol] + phosphate [cytosol] | several | 3.6.3.19 | - | -
maltose transport via PEP:Pyr PTS, periplasmatic | Maltose [periplasm] + Phosphoenolpyruvate [cytosol] → Maltose 6-phosphate [cytosol] + Pyruvate [cytosol] | several | - | - | -
(S)-malate(2-) diffusion extracellular to periplasm | L-malate [extracellular space] ⇌ L-malate [periplasm] | several | - | - | -
Malate transport via proton symport (2 H), periplasmatic | 2 H+ [periplasm] + L-malate [periplasm] → 2 H+ [cytosol] + L-malate [cytosol] | several | - | - | -
L-malate reversible transport via proton symport, periplasmatic | H+ [periplasm] + L-malate [periplasm] ⇌ H+ [cytosol] + L-malate [cytosol] | several | - | - | -
D-Mannose 6-phosphate diffusion extracellular to periplasm | D-Mannose 6-phosphate [extracellular space] ⇌ D-Mannose 6-phosphate [periplasm] | several | - | - | -
Mannose-6-phosphate transport via phosphate antiport, periplasmatic | D-Mannose 6-phosphate [periplasm] + 2 phosphate [cytosol] → D-Mannose 6-phosphate [cytosol] + 2 phosphate [periplasm] | several | - | - | -
mannotriose (beta-1,4) diffusion extracellular to periplasm | mannotriose (beta-1,4) [extracellular space] ⇌ mannotriose (beta-1,4) [periplasm] | several | - | - | -
mannotriose transport via ABC transporter, periplasmatic | ATP [cytosol] + H2O [cytosol] + mannotriose (beta-1,4) [periplasm] → ADP [cytosol] + H+ [cytosol] + mannotriose (beta-1,4) [cytosol] + phosphate [cytosol] | several | - | - | -
D-Mannose diffusion extracellular to periplasm | D-Mannose [extracellular space] ⇌ D-Mannose [periplasm] | several | - | - | -
mannose transport via ABC transporter, periplasmatic | ATP [cytosol] + H2O [cytosol] + D-Mannose [periplasm] → ADP [cytosol] + H+ [cytosol] + D-Mannose [cytosol] + phosphate [cytosol] | several | - | - | -
D-mannose transport via PEP:Pyr PTS, periplasmatic | D-Mannose [periplasm] + Phosphoenolpyruvate [cytosol] → D-Mannose 6-phosphate [cytosol] + Pyruvate [cytosol] | several | - | - | -
Midazolam-Glucuronide diffusion extracellular to periplasm | Midazolam-Glucuronide [extracellular space] ⇌ Midazolam-Glucuronide [periplasm] | several | - | - | -
Glucuronate transport in via proton symport Midazolam-glucuronide, periplasmatic | H+ [periplasm] + Midazolam-Glucuronide [periplasm] → H+ [cytosol] + Midazolam-Glucuronide [cytosol] | several | - | - | -
Midazolam Glucuronide diffusion extracellular to periplasm | Midazolam Glucuronide [extracellular space] ⇌ Midazolam Glucuronide [periplasm] | several | - | - | -
Glucuronate transport in via proton symport Midazolam Glucuronide, periplasmatic | H+ [periplasm] + Midazolam Glucuronide [periplasm] → H+ [cytosol] + Midazolam Glucuronide [cytosol] | several | - | - | -
beta-glucuronidase reaction product export Midazolam, periplasmatic | Midazolam [cytosol] → Midazolam [periplasm] | several | - | - | -
Midazolam diffusion extracellular to periplasm | Midazolam [extracellular space] ⇌ Midazolam [periplasm] | several | - | - | -
Melibiose diffusion extracellular to periplasm | Melibiose [extracellular space] ⇌ Melibiose [periplasm] | several | - | - | -
Melibiose transport in via symport, reversible, periplasmatic | H+ [periplasm] + Melibiose [periplasm] ⇌ H+ [cytosol] + Melibiose [cytosol] | several | - | - | -
methanol diffusion extracellular to periplasm | methanol [extracellular space] ⇌ methanol [periplasm] | several | - | - | -
Methanol Diffusion, periplasmatic | methanol [periplasm] ⇌ methanol [cytosol] | several | - | - | -
L-methionyl-L-alanine diffusion extracellular to periplasm | L-methionyl-L-alanine [extracellular space] ⇌ L-methionyl-L-alanine [periplasm] | several | - | - | -
L-methionyl-L-alanine transport via ABC system, periplasmatic | ATP [cytosol] + H2O [cytosol] + L-methionyl-L-alanine [periplasm] → ADP [cytosol] + H+ [cytosol] + L-methionyl-L-alanine [cytosol] + phosphate [cytosol] | several | - | - | -
L-methionine-R-sulfoxide diffusion extracellular to periplasm | L-methionine-R-sulfoxide [extracellular space] ⇌ L-methionine-R-sulfoxide [periplasm] | several | - | - | -
L-methionine R-oxide transport via ABC system, periplasmatic | ATP [cytosol] + H2O [cytosol] + L-methionine-R-sulfoxide [periplasm] → ADP [cytosol] + H+ [cytosol] + L-methionine-R-sulfoxide [cytosol] + phosphate [cytosol] | several | - | - | -
L-Methionine Sulfoxide diffusion extracellular to periplasm | L-Methionine Sulfoxide [extracellular space] ⇌ L-Methionine Sulfoxide [periplasm] | several | - | - | -
L-methionine S-oxide transport via ABC system, periplasmatic | ATP [cytosol] + H2O [cytosol] + L-Methionine Sulfoxide [periplasm] → ADP [cytosol] + H+ [cytosol] + L-Methionine Sulfoxide [cytosol] + phosphate [cytosol] | several | - | - | -
D-Methionine diffusion extracellular to periplasm | D-Methionine [extracellular space] ⇌ D-Methionine [periplasm] | several | - | - | -
D-methionine transport via ABC system, periplasmatic | ATP [cytosol] + H2O [cytosol] + D-Methionine [periplasm] → ADP [cytosol] + H+ [cytosol] + D-Methionine [cytosol] + phosphate [cytosol] | several | - | - | -
L-methionine diffusion extracellular to periplasm | L-methionine [extracellular space] ⇌ L-methionine [periplasm] | several | - | - | -
L-methionine transport via ABC system, periplasmatic | ATP [cytosol] + H2O [cytosol] + L-methionine [periplasm] → ADP [cytosol] + H+ [cytosol] + L-methionine [cytosol] + phosphate [cytosol] | several | - | - | -
magnesium diffusion extracellular to periplasm | magnesium [extracellular space] ⇌ magnesium [periplasm] | several | - | - | -
magnesium transport via ABC system, periplasmatic | ATP [cytosol] + H2O [cytosol] + magnesium [periplasm] → ADP [cytosol] + H+ [cytosol] + magnesium [cytosol] + phosphate [cytosol] | several | - | - | -
magnesium transport in/out via permease (no H+), periplasmatic | magnesium [cytosol] ⇌ magnesium [periplasm] | several | - | - | -
Misonidazole Glucuronide diffusion extracellular to periplasm | Misonidazole Glucuronide [extracellular space] ⇌ Misonidazole Glucuronide [periplasm] | several | - | - | -
Glucuronate transport in via proton symport Misonidazole Glucuronide, periplasmatic | H+ [periplasm] + Misonidazole Glucuronide [periplasm] → H+ [cytosol] + Misonidazole Glucuronide [cytosol] | several | - | - | -
beta-glucuronidase reaction product export Misonidazole, periplasmatic | Misonidazole [cytosol] → Misonidazole [periplasm] | several | - | - | -
Misonidazole diffusion extracellular to periplasm | Misonidazole [extracellular space] ⇌ Misonidazole [periplasm] | several | - | - | -
Menaquinone Secretion/ Uptake (Menaquinone 8), periplasmatic | Menaquinone 8 [cytosol] ⇌ Menaquinone 8 [periplasm] | several | - | - | -
Menaquinone 8 diffusion extracellular to periplasm | Menaquinone 8 [extracellular space] ⇌ Menaquinone 8 [periplasm] | several | - | - | -
Mn2+ diffusion extracellular to periplasm | Mn2+ [extracellular space] ⇌ Mn2+ [periplasm] | several | - | - | -
manganese transport via ABC system, periplasmatic | ATP [cytosol] + H2O [cytosol] + Mn2+ [periplasm] → ADP [cytosol] + H+ [cytosol] + Mn2+ [cytosol] + phosphate [cytosol] | several | - | - | -
manganese transport in via proton symport, periplasmatic | H+ [periplasm] + Mn2+ [periplasm] → H+ [cytosol] + Mn2+ [cytosol] | several | - | - | -
D-Mannitol diffusion extracellular to periplasm | D-Mannitol [extracellular space] ⇌ D-Mannitol [periplasm] | several | - | - | -
mannitol transport via PEP:Pyr PTS, periplasmatic | D-Mannitol [periplasm] + Phosphoenolpyruvate [cytosol] → D-Mannitol 1-phosphate [cytosol] + Pyruvate [cytosol] | several | - | - | -

Subsystem: Transport, periplasmatic